AGORA2 Escherichia coli B185: Biotin metabolism
Organism: Escherichia coli B185
19 reactions and 12 genes.

1. 8-amino-7-oxononanoate synthase, EC 2.3.1.47
   L-alanine + H+ + Pimeloyl-CoA ⇌ 8-Amino-7-oxononanoate + CO2 + CoA  (cytosol)
   MetaNetX MNXR733

2. adenosylmethionine-8-amino-7-oxononanoate transaminase, EC 2.6.1.62
   8-Amino-7-oxononanoate + S-Adenosyl-L-methionine ⇌ S-Adenosyl-4-methylthio-2-oxobutanoate + 7,8-Diaminononanoate  (cytosol)
   Genes: 550676.3.234.peg
   MetaNetX MNXR700

3. dethiobiotin synthase, EC 6.3.3.3
   ATP + CO2 + 7,8-Diaminononanoate → ADP + Dethiobiotin + 3 H+ + phosphate  (cytosol)
   Genes: 550676.3.1897.peg or 550676.3.238.peg
   MetaNetX MNXR1455

4. Biotin synthase, EC 2.8.1.6
   S-Adenosyl-L-methionine + Dethiobiotin + Sulfur → Biotin + 5-Deoxyadenosine + H+ + L-methionine  (cytosol)
   Genes: 550676.3.235.peg
   MetaNetX MNXR81823

5. Biotin-amide amidohydrolase
   Biotin amide + H2O ⇌ Biotin + Ammonium  (cytosol)
   Genes: WP_001308192.1 or ECDG_RS03175

6. Biotin sulfoxide reductase, EC 1.-.-.-
   d-biotin d-sulfoxide + H+ + NADH → Biotin + H2O + NAD+  (cytosol)
   Genes: ECDG_RS05430
   MetaNetX MNXR26767

7. Biotin sulfoxide reductase, EC 1.-.-.-
   d-biotin d-sulfoxide + H+ + NADPH → Biotin + H2O + NADP+  (cytosol)
   Genes: ECDG_RS05430
   MetaNetX MNXR26768

8. biotin-carboxyl-carrier-protein:carbon-dioxide ligase (ADP-forming)
   Holocarboxylase (biotin covalent bound to Lys residue of apoC) + ATP + Bicarbonate → ADP + Carboxybiotin-carboxyl-carrier protein + H+ + phosphate  (cytosol)
   Genes: (ECDG_RS03105 and ECDG_RS06985 and unknown gene and ECDG_RS06990) or WP_000815559.1

9. Biotinidase (Biotin), EC 3.5.1.12
   Biocytin + H2O → Biotin + L-lysine  (cytosol)
   Genes: ECDG_RS03175 or WP_001308192.1
   MetaNetX MNXR96331

10. Malonyl-CoA methyltransferase BioC, EC 2.1.1.197
   S-Adenosyl-L-methionine + Malonyl-CoA → S-Adenosyl-L-homocysteine + Malonyl-CoA methyl ester  (cytosol)

11. Malonyl-CoA condensation catalyzed by FabH
   H+ + Malonyl-[acyl-carrier protein] + Malonyl-CoA methyl ester → 3-ketoglutaryl-ACP methyl ester + CO2 + CoA  (cytosol)

12. 3-ketoacyl-ACP-reductase (FabG)
   3-ketoglutaryl-ACP methyl ester + H+ + NADPH → 3-hydroxyglutaryl-ACP methyl ester + NADP+  (cytosol)

13. 3-hydroxyacyl-ACP-dehydratase (FabZ)
   3-hydroxyglutaryl-ACP methyl ester → Enoylglutaryl-ACP methyl ester + H2O  (cytosol)

14. Enoyl-ACP-reductase (FabI)
   Enoylglutaryl-ACP methyl ester + H+ + NADPH → Glutaryl-ACP methyl ester + NADP+  (cytosol)

15. Glutaryl-ACP condensation catalyzed by FabB or FabF
   Glutaryl-ACP methyl ester + H+ + Malonyl-[acyl-carrier protein] → 3-ketopimeloyl-ACP methyl ester + acyl carrier protein + CO2  (cytosol)

16. 3-ketoacyl-ACP-reductase (FabG)
   3-ketopimeloyl-ACP methyl ester + H+ + NADPH → 3-hydroxypimeloyl-ACP methyl ester + NADP+  (cytosol)

17. 3-hydroxyacyl-ACP-dehydratase (FabZ)
   3-hydroxypimeloyl-ACP methyl ester → Enoylpimeloyl-ACP methyl ester + H2O  (cytosol)

18. Enoyl-ACP-reductase (FabI)
   Enoylpimeloyl-ACP methyl ester + H+ + NADPH → NADP+ + Pimeloyl-ACP methyl ester  (cytosol)

19. Cleavage of ester from pimeloyl-ACP methyl ester (BioH), EC 3.1.1.85
   H2O + Pimeloyl-ACP methyl ester → H+ + methanol + Pimeloyl-ACP  (cytosol)
   Genes: 550676.3.3540_4.peg

Genes: 550676.3.234.peg, WP_001308192.1, ECDG_RS03175, ECDG_RS05430, ECDG_RS03105, ECDG_RS06985, ECDG_RS06990, WP_000815559.1, 550676.3.235.peg, 550676.3.1897.peg, 550676.3.238.peg, 550676.3.3540_4.peg